KBase model GCF_001729525.1: Benzoate degradation
Organism: Brevibacterium aurantiacum
5 reactions and 7 genes.
The model file names no subsystems; reactions are grouped by the subsystem or pathway that their identifiers have in BiGG, VMH, KEGG or MetaCyc, so a group may be only a fragment of its pathway.

- NADP + (S)-3-Hydroxybutyryl-CoA <=> NADPH + H+ + Acetoacetyl-CoA in the cytosol. (S)-3-Hydroxybutanoyl-CoA:NADP+ oxidoreductase (EC 1.1.1.157), encoded by BLSMQ_RS10005.
- O2 + Protocatechuate => 2 H+ + 3-Carboxy-cis,cis-muconate in the cytosol. Protocatechuate:oxygen 3,4-oxidoreductase (decyclizing) (EC 1.13.11.3), encoded by BLSMQ_RS03815 or BLSMQ_RS03820.
- 4-Carboxymuconolactone <=> H+ + 3-Carboxy-cis,cis-muconate in the cytosol. 2-Carboxy-2,5-dihydro-5-oxofuran-2-acetate lyase (decyclizing) (EC 5.5.1.2), encoded by BLSMQ_RS03810.
- H+ + 4-Carboxymuconolactone => CO2 + 3-oxoadipate-enol-lactone in the cytosol. 4-Carboxymuconolactone carboxy-lyase (EC 4.1.1.44), encoded by BLSMQ_RS03805 and BLSMQ_RS01490 and BLSMQ_RS01525.
- H2O + 3-oxoadipate-enol-lactone => H+ + 3-Oxoadipate in the cytosol. 4-Carboxymethylbut-3-en-4-olide enol-lactonohydrolase (EC 3.1.1.24), encoded by BLSMQ_RS03805.

Genes: BLSMQ_RS10005, BLSMQ_RS03815, BLSMQ_RS03820, BLSMQ_RS03805, BLSMQ_RS01490, BLSMQ_RS01525, BLSMQ_RS03810